Teichoic acid biosynthesis - Klebsiella pneumoniae JM45
KEGG pathway kpj00552
Organism: Klebsiella pneumoniae JM45 (Prokaryotes > Bacteria > Enterobacteria > Klebsiella)
Derived from the reference map by orthology, which does not show that the pathway is active here.
Class: Metabolism > Glycan biosynthesis and metabolism

[Reactions]
- di-trans,poly-cis-Undecaprenyl diphosphate => di-trans,poly-cis-Undecaprenyl phosphate. di-trans,poly-cis-Undecaprenyl diphosphate + H2O <=> di-trans,poly-cis-Undecaprenyl phosphate + Orthophosphate (R05627, EC 3.6.1.27). Catalysed by undecaprenyl-diphosphatase: N559_0717; undecaprenyl-diphosphatase: N559_3456.
- UDP-N-acetyl-D-glucosamine + di-trans,poly-cis-Undecaprenyl phosphate => N-Acetyl-alpha-D-glucosaminyl-diphospho-ditrans,octacis-undecaprenol. UDP-N-acetyl-D-glucosamine + di-trans,poly-cis-Undecaprenyl phosphate <=> N-Acetyl-alpha-D-glucosaminyl-diphospho-ditrans,octacis-undecaprenol + UMP (R12859, EC 2.7.8.33). Catalysed by UDP-GlcNAc:undecaprenyl-phosphate/decaprenyl-phosphate GlcNAc-1-phosphate transferase: N559_5001.
